Lipoic acid metabolism in Agrobacterium vitis (strain S4 / ATCC BAA-846)
Subsystem of Path2Models BMID000000141684, a genome-scale metabolic model of Agrobacterium vitis (strain S4 / ATCC BAA-846). It holds 4 reactions and 2 genes.
The model assigns no subsystems; reactions are grouped by the KEGG pathway of their KEGG reaction, so a group may be only a fragment of its pathway. Arrows are two-way because the pipeline did not curate directions.

reaction | equation | compartment | EC | gene rule | PMID
MNXR60506_i: protein N6-(octanoyl)lysine:sulfur sulfurtransferase | 2 5'-deoxyadenosine + 2 L-methionine zwitterion + a [lipoyl-carrier protein] N6-lipoyl-L-lysine <=> 2 S-adenosyl-L-methionine + Protein N6-(octanoyl)lysine + 2 a sulfur acceptor | intracellular | 2.8.1.8 | Avi_2123 | -
MNXR48828_i: octanoyl-[acp]:protein N6-octanoyltransferase | apoprotein + octanoyl-[acyl-carrier protein] <=> Protein N6-(octanoyl)lysine + holo-[acyl-carrier protein] | intracellular | 2.3.1.181 | Avi_1948 | -
MNXR60508_i: lipoyl-[acp]:protein N6-lipoyltransferase | holo-[acyl-carrier protein] + a [lipoyl-carrier protein] N6-lipoyl-L-lysine <=> Lipoyl-[acp] + apoprotein | intracellular | 2.3.1.181 | Avi_1948 | -
MNXR60507_i: octanoyl-[acp]:sulfur sulfurtransferase | 2 5'-deoxyadenosine + 2 L-methionine zwitterion + Lipoyl-[acp] <=> 2 S-adenosyl-L-methionine + 2 a sulfur acceptor + octanoyl-[acyl-carrier protein] | intracellular | 2.8.1.8 | Avi_2123 | -